Phenylalanine metabolism in Helicobacter pylori Cuz20
Subsystem of AGORA2 Helicobacter pylori Cuz20, a genome-scale metabolic model of Helicobacter pylori Cuz20, version 2.01. It holds 8 reactions and 13 genes.
Reactions are grouped by the subsystem they have in other AGORA2 strains.

1. 3-deoxy-D-arabino-heptulosonate 7-phosphate synthetase (DDPA), EC 4.1.2.15
   D-Erythrose 4-phosphate + H2O + Phosphoenolpyruvate => 2-Dehydro-3-deoxy-D-arabino-heptonate 7-phosphate + phosphate  (cytoplasm)
   Genes: unknown gene and HPCU_RS00630 and unknown gene

2. 3-dehydroquinate synthase (DHQS), EC 4.2.3.4
   2-Dehydro-3-deoxy-D-arabino-heptonate 7-phosphate => 3-Dehydroquinate + phosphate  (cytoplasm)
   Genes: HPCU_RS01685 or WP_001156104.1

3. 3-dehydroquinate dehydratase, irreversible (DHQTi), EC 4.2.1.10
   3-Dehydroquinate => 3-Dehydroshikimate + H2O  (cytoplasm)
   Genes: HPCU_RS02315 or aroQ

4. shikimate dehydrogenase (SHK3Dr), EC 1.1.1.25
   3-Dehydroshikimate + H+ + NADPH <=> NADP+ + Shikimate  (cytoplasm)
   Genes: HPCU_RS06240 or WP_000769559.1

5. shikimate kinase (SHKK), EC 2.7.1.71
   ATP + Shikimate => ADP + H+ + Shikimate 5-phosphate  (cytoplasm)
   Genes: HPCU_RS00745 or WP_001164268.1

6. 3-phosphoshikimate 1-carboxyvinyltransferase (PSCVT), EC 2.5.1.19
   Phosphoenolpyruvate + Shikimate 5-phosphate <=> 5-O-(1-Carboxyvinyl)-3-phosphoshikimate + phosphate  (cytoplasm)
   Genes: HPCU_RS05210

7. chorismate synthase (CHORS), EC 4.2.3.5
   5-O-(1-Carboxyvinyl)-3-phosphoshikimate => chorismate + phosphate  (cytoplasm)
   Genes: WP_001094044.1 or HPCU_RS03455

8. chorismate mutase (CHORM), EC 5.4.99.5
   chorismate => Prephenate  (cytoplasm)
   Genes: WP_001171423.1